AGORA2 Escherichia coli P0305260 2: Folate metabolism
Organism: Escherichia coli P0305260 2
24 reactions and 19 genes.

reaction | equation | compartment | EC | gene rule | PMID
ADCS: 4-amino-4-deoxychorismate synthase | chorismate + L-glutamine -> 4-amino-4-deoxychorismate + L-glutamate | cytosol | 2.6.1.85 | 1125645.3.2039_22.peg or 1125645.3.3701_21.peg | -
ADCL: 4-aminobenzoate synthase | 4-amino-4-deoxychorismate -> 4-Aminobenzoate + H+ + Pyruvate | cytosol | 4.1.3.38 | 1125645.3.1307.peg | -
DHPS: dihydropteroate synthase | 2-Amino-4-hydroxy-6-hydroxymethyl-7,8-dihydropteridine + 4-Aminobenzoate -> Dihydropteroate + H2O | cytosol | 2.5.1.15 | ECP03052602_RS17970 | -
DHFS: dihydrofolate synthase | ATP + Dihydropteroate + L-glutamate -> ADP + 7,8-Dihydrofolate + H+ + phosphate | cytosol | 6.3.2.12 | 1125645.3.2593_11_19.peg | -
DHFOR2: dihydrofolate reductase | 7,8-Dihydrofolate + NADP+ <-> Folate + NADPH | cytosol | 1.5.1.3 | ECP03052602_RS09490 or ECP03052602_RS00705 | -
DHFR: Dihydrofolate Reductase | 7,8-Dihydrofolate + H+ + NADPH <-> NADP+ + 5,6,7,8-Tetrahydrofolate | cytosol | 1.5.1.3 | 1125645.3.131_12.peg | -
FPGS_tm: TetrahydrofolateL-glutamate gamma-ligase (ADP-forming) | ATP + L-glutamate + 5,6,7,8-Tetrahydrofolate -> ADP + H+ + phosphate + Tetrahydrofolyl-[Glu](2) | cytosol | 6.3.2.17 | 1125645.3.2593_11_19.peg | -
FOLD3: dihydropteroate synthase | 2-Amino-4-hydroxy-6-hydroxymethyl-7,8-dihydropteridine diphosphate + 4-Aminobenzoate -> Dihydropteroate + Diphosphate | cytosol | 2.5.1.15 | 1125645.3.3523.peg | -
FPGS7: Folylpolyglutamate Synthetase (10Fthf) | 10-Formyltetrahydrofolate + ATP + 4 L-glutamate -> 10-formyltetrahydrofolate-[Glu](5) + ADP + 3 H2O + H+ + phosphate | cytosol | 6.3.2.17 | ECP03052602_RS13395 and ECP03052602_RS13395 | -
AKP1: alkaline phosphatase (Dihydroneopterin) | 7,8-dihydroneopterin 3-triphosphate(4-) + 3 H2O -> Dihydroneopterin + 2 H+ + 3 phosphate | cytosol | 3.1.3.1 | ECP03052602_RS02910 | -
DHNPA: dihydroneopterin aldolase | Dihydroneopterin -> 2-Amino-4-hydroxy-6-hydroxymethyl-7,8-dihydropteridine + glycolaldehyde | cytosol | 4.1.2.25 | 1125645.3.3394_7.peg | -
HPPK: 2-amino-4-hydroxy-6-hydroxymethyldihydropteridine diphosphokinase | 2-Amino-4-hydroxy-6-hydroxymethyl-7,8-dihydropteridine + ATP -> 2-Amino-4-hydroxy-6-hydroxymethyl-7,8-dihydropteridine diphosphate + AMP + H+ | cytosol | 2.7.6.3 | 1125645.3.230.peg | -
DAPMDH: Meso-diaminopimelate D-dehydrogenase | meso-2,6-Diaminoheptanedioate + H2O + NADP+ <-> H+ + L-2-Amino-6-oxopimelate + NADPH + Ammonium | cytosol | 1.4.1.16 | 1125645.3.3131.peg | -
DNTPPA: Dihydroneopterin triphosphate pyrophosphatase | 7,8-dihydroneopterin 3-triphosphate(4-) + H2O -> Dihydroneopterin monophosphate + H+ + Diphosphate | cytosol | 3.6.1.- | - | -
DNMPPA: Dihydroneopterin monophosphate dephosphorylase | Dihydroneopterin monophosphate + H2O -> Dihydroneopterin + phosphate | cytosol | 3.6.1.- | - | -
FTHFCL: 5-Formethyltetrahydrofolate Cyclo-Ligase | 5-formyltetrahydrofolate(2-) + ATP -> ADP + 5,10-Methenyltetrahydrofolate + phosphate | cytosol | 6.3.3.2 | ECP03052602_RS16535 | -
MTHFC: Methenyltetrahydrofolate Cyclohydrolase | H2O + 5,10-Methenyltetrahydrofolate <-> 10-Formyltetrahydrofolate + H+ | cytosol | 3.5.4.9 | ECP03052602_RS03645 and ECP03052602_RS03645 | -
FTHFD: formyltetrahydrofolate deformylase | 10-Formyltetrahydrofolate + H2O -> Formate + H+ + 5,6,7,8-Tetrahydrofolate | cytosol | 3.5.1.10 | ECP03052602_RS07435 | -
MTHFD: Methylenetetrahydrofolate Dehydrogenase (NADP) | 5,10-Methylenetetrahydrofolate + NADP+ <-> 5,10-Methenyltetrahydrofolate + NADPH | cytosol | 1.5.1.5 | ECP03052602_RS03645 and ECP03052602_RS03645 | -
METFR: methylenetetrahydrofolate reductase NADPH2 | 5-Methyltetrahydrofolate + NADP+ <-> 2 H+ + 5,10-Methylenetetrahydrofolate + NADPH | cytosol | 1.5.1.20 | ECP03052602_RS22070 | -
r0120: GTP 7, 8-8, 9-Dihydrolase | GTP + H2O -> Formamidopyrimidine nucleoside triphosphate | cytosol | 3.5.4.16 | ECP03052602_RS12535 | -
r0775: Formamidopyrimidine Nucleoside Triphosphate 7, 8-8, 9-Dihydrolase | Formamidopyrimidine nucleoside triphosphate + H2O -> 2,5-Diaminopyrimidine nucleoside triphosphate + Formate + H+ | cytosol | 3.5.4.16 | ECP03052602_RS12535 | -
r0777: GTP 7, 8-8, 9-Dihydrolase | 2,5-Diaminopyrimidine nucleoside triphosphate -> 2,5-Diamino-6-(5-triphosphoryl-3,4-trihydroxy-2-oxopentyl)- amino-4-oxopyrimidine | cytosol | 3.5.4.16 | ECP03052602_RS12535 | -
r0708: 2-Amino-4-Hydroxy-6- (Erythro-1, 2, 3-Trihydroxypropyl) Dihydropteridine Triphosphate 7, 8-8, 9-Dihydrolase | 7,8-dihydroneopterin 3-triphosphate(4-) + H2O -> 2,5-Diamino-6-(5-triphosphoryl-3,4-trihydroxy-2-oxopentyl)- amino-4-oxopyrimidine | cytosol | 3.5.4.16 | ECP03052602_RS12535 | -